Biosynthesis of cofactors - Robiginitalea insularis IMCC44478
KEGG pathway ris01240
Organism: Robiginitalea insularis IMCC44478
Genes are placed on KEGG's reference pathway by orthology. The organism may not use every step.
Only part of this genome's gene assignments is listed here.
Class: Pathway map

[Reactions]
  Malonyl-[acp] methyl ester => 3-Ketoglutaryl-[acp] methyl ester. Malonyl-[acp] methyl ester + Malonyl-[acyl-carrier protein] <=> 3-Ketoglutaryl-[acp] methyl ester + CO2 + Acyl-carrier protein (R10115, EC 2.3.1.179). Catalysed by 3-oxoacyl-[acyl-carrier-protein] synthase II: fabF (ACT6NV_07225).
  Glutaryl-[acp] methyl ester => 3-Ketopimeloyl-[acp] methyl ester. Glutaryl-[acp] methyl ester + Malonyl-[acyl-carrier protein] <=> 3-Ketopimeloyl-[acp] methyl ester + CO2 + Acyl-carrier protein (R10119, EC 2.3.1.179). Catalysed by 3-oxoacyl-[acyl-carrier-protein] synthase II: fabF.
  GTP => 2,5-Diamino-6-(5-phospho-D-ribosylamino)pyrimidin-4(3H)-one. GTP + 4 H2O <=> Formate + 2,5-Diamino-6-(5-phospho-D-ribosylamino)pyrimidin-4(3H)-one + 2 Orthophosphate (R00425, EC 3.5.4.25). Catalysed by 3,4-dihydroxy 2-butanone 4-phosphate synthase / GTP cyclohydrolase II: ribB (ACT6NV_13090).
  D-Ribulose 5-phosphate => L-3,4-Dihydroxybutan-2-one 4-phosphate. D-Ribulose 5-phosphate <=> L-3,4-Dihydroxybutan-2-one 4-phosphate + Formate (R07281, EC 4.1.99.12). Catalysed by 3,4-dihydroxy 2-butanone 4-phosphate synthase / GTP cyclohydrolase II: ribB.
  Thiamin monophosphate => Thiamin diphosphate. ATP + Thiamin monophosphate <=> ADP + Thiamin diphosphate (R00617, EC 2.7.4.16). Catalysed by thiamine-monophosphate kinase: thiL (ACT6NV_05395).
  Pantetheine 4'-phosphate => Dephospho-CoA. ATP + Pantetheine 4'-phosphate <=> Diphosphate + Dephospho-CoA (R03035, EC 2.7.7.3). Catalysed by pantetheine-phosphate adenylyltransferase: coaD (ACT6NV_01705).
  Orotate + 5-Phospho-alpha-D-ribose 1-diphosphate => Orotidine 5'-phosphate. Orotidine 5'-phosphate + Diphosphate <=> Orotate + 5-Phospho-alpha-D-ribose 1-diphosphate (R01870, EC 2.4.2.10). Catalysed by orotate phosphoribosyltransferase: pyrE (ACT6NV_01730).
  L-Aspartate => beta-Alanine. L-Aspartate <=> beta-Alanine + CO2 (R00489, EC 4.1.1.11). Catalysed by aspartate 1-decarboxylase: panD (ACT6NV_07650).
  Enzyme N6-(dihydrolipoyl)lysine <=> Enzyme N6-(lipoyl)lysine. Enzyme N6-(dihydrolipoyl)lysine + NAD+ <=> Enzyme N6-(lipoyl)lysine + NADH + H+ (R07618, EC 1.8.1.4). Catalysed by dihydrolipoyl dehydrogenase: lpdA (ACT6NV_11875), lpdA (ACT6NV_13135).
  L-Methionine => S-Adenosyl-L-methionine. Orthophosphate + Diphosphate + S-Adenosyl-L-methionine <=> ATP + L-Methionine + H2O (R00177, EC 2.5.1.6). Catalysed by S-adenosylmethionine synthetase: metK (ACT6NV_02550).
